Alanine and aspartate metabolism in Bacillus atrophaeus ATCC 9372 1
Subsystem of AGORA2 Bacillus atrophaeus ATCC 9372 1, a genome-scale metabolic model of Bacillus atrophaeus ATCC 9372 1, version 2.01. It holds 14 reactions and 23 genes.

1. Alanine glyoxylate aminotransferase (irreversible), EC 2.6.1.44
   L-alanine + glyoxylate → Glycine + Pyruvate  (cytosol)
   Genes: BATRMS_RS10000 and BATRMS_RS10000

2. ala-L[c]:3-oxopropanoate aminotransferase, EC 2.6.1.18
   2-methyl-3-oxopropanoate + L-alanine ⇌ (S)-3-aminoisobutyric acid + Pyruvate  (cytosol)
   Genes: WP_003327785.1

3. L-alanine dehydrogenase, EC 1.4.1.1
   L-alanine + H2O + NAD+ → H+ + NADH + Ammonium + Pyruvate  (cytosol)
   Genes: 903520.3.2045.peg

4. Alanine Racemase, EC 5.1.1.1
   L-alanine ⇌ D-alanine  (cytosol)
   Genes: 903520.3.873.peg or 903520.3.2980.peg

5. D-alanine--D-alanine ligase (EC 6.3.2.4)
   2 D-alanine + ATP → ADP + D-Alanyl-D-alanine + H+ + phosphate  (cytosol)

6. D-Amino acid dehydrogenase, EC 1.4.99.1
   D-alanine + FAD + H2O → FADH2 + Ammonium + Pyruvate  (cytosol)
   Genes: BATRMS_RS09065 or BATRMS_RS10065

7. D-Aspartate:2-oxoglutarate aminotransferase
   4-hydroxy-2-oxoglutarate(2-) + D-aspartate ⇌ erythro-4-hydroxy-L-glutamate(1-) + Oxaloacetate  (cytosol)
   Genes: WP_003327785.1

8. Aspartate Transaminase, EC 2.6.1.1
   2-Oxoglutarate + L-aspartate ⇌ L-glutamate + Oxaloacetate  (cytosol)
   Genes: 903520.3.1793.peg or 903520.3.1794.peg or 903520.3.238.peg or 903520.3.3061.peg or 903520.3.3810.peg or 903520.3.598.peg or 903520.3.927.peg

9. N-Acetyl-L-Aspartate Amidohydrolase, EC 3.5.1.15
   N-acetyl-L-aspartate(2-) + H2O → Acetate + L-aspartate  (cytosol)
   Genes: BATRMS_RS09600

10. Argininosuccinate Synthase, EC 6.3.4.5
   L-aspartate + ATP + L-citrulline → AMP + N(omega)-(L-Arginino)succinate + H+ + Diphosphate  (cytosol)
   Genes: 903520.3.790_23.peg

11. Argininosuccinate Lyase, EC 4.3.2.1
   N(omega)-(L-Arginino)succinate ⇌ L-arginine + Fumarate  (cytosol)
   Genes: 903520.3.3619_25.peg or 903520.3.791_26.peg

12. Asparagine Synthase (Glutamine-Hydrolysing), EC 6.3.5.4
   L-aspartate + ATP + L-glutamine + H2O → AMP + L-asparagine + L-glutamate + H+ + Diphosphate  (cytosol)
   Genes: 903520.3.1806_14.peg or 903520.3.661_12.peg

13. L-Asparagine Amidohydrolase / Cyanoamino Acid Metabolism / Nitrogen Metabolism Ec:3.5.1.1 Ec:3.5.1.38
   L-asparagine + H2O → L-aspartate + Ammonium  (cytosol)
   Genes: 903520.3.3249_15.peg

14. L-aspartase, EC 4.3.1.1
   L-aspartate → Fumarate + Ammonium  (cytosol)
   Genes: aspA [WP_003325560.1] or BATRMS_RS15220